O-glycan degradation in Escherichia coli KTE94
Subsystem of AGORA2 Escherichia coli KTE94, a genome-scale metabolic model of Escherichia coli KTE94, version 2.01. It holds 5 reactions and 3 genes.

1. GD1b synthase
   CMP-N-acetyl-beta-neuraminate(2-) + ganglioside GM1 ⇌ CMP + GD1b + H+  (cytosol)
   Genes: WP_001682646.1 or WGW_RS21090

2. GD2 synthase
   N-Acetyl-D-galactosaminyl-1,4-beta-N-acetylneuraminyl-2,3-alpha-D- galactosyl-1,4-beta-D-glucosylceramide + CMP-N-acetyl-beta-neuraminate(2-) ⇌ CMP + GD2 + H+  (cytosol)
   Genes: WP_001682646.1 or WGW_RS21090

3. GQ1 synthase
   CMP-N-acetyl-beta-neuraminate(2-) + GT1a ⇌ CMP + GQ1 + H+  (cytosol)
   Genes: WGW_RS21090 or WP_001682646.1

4. GT1b synthase
   CMP-N-acetyl-beta-neuraminate(2-) + N-acetylneuraminosyl-D-galactosyl-N-acetyl-D-galactosaminyl-(N-acetylneuraminosyl)-D-galactosyl-D-glucosylceramide dianion ⇌ CMP + GT1b + H+  (cytosol)
   Genes: WP_001682646.1 or WGW_RS21090

5. Sialidase, Cytosol (Neu2)
   GT1b + H2O → N-acetylneuraminate + GD1b  (cytosol)
   Genes: WP_001683052.1

Genes: WP_001682646.1, WGW_RS21090, WP_001683052.1